# Carbon metabolism - Fusarium keratoplasticum
KEGG pathway fkr01200
Organism: Fusarium keratoplasticum (Eukaryotes > Fungi > Ascomycetes > Sordariomycetes)
Projected from a reference pathway through KEGG orthologs, so not all of it need apply to this organism.
Class: Pathway map

Carbon metabolism is the most basic aspect of life. This map presents an overall view of central carbon metabolism, where the number of carbons is shown for each compound denoted by a circle, excluding a cofactor (CoA, CoM, THF, or THMPT) that is replaced by an asterisk. The map contains carbon utilization pathways of glycolysis (map00010), pentose phosphate pathway (map00030), and citrate cycle (map00020), and six known carbon fixation pathways (map00710 and map00720) as well as some pathways of methane metabolism (map00680). The six carbon fixation pathways are: (1) reductive pentose phosphate cycle (Calvin cycle) in plants and cyanobacteria that perform oxygenic photosynthesis, (2) reductive citrate cycle in photosynthetic green sulfur bacteria and some chemolithoautotrophs, (3) 3-hydroxypropionate bi-cycle in photosynthetic green nonsulfur bacteria, two variants of 4-hydroxybutyrate pathways in Crenarchaeota called (4) hydroxypropionate-hydroxybutyrate cycle and (5) dicarboxylate-hydroxybutyrate cycle, and (6) reductive acetyl-CoA pathway in methanogenic bacteria.

Pentose phosphate pathway (Pentose phosphate cycle) (module M00004, complete in this genome):
Step 1: beta-D-Glucose 6-phosphate => D-Glucono-1,5-lactone 6-phosphate. beta-D-Glucose 6-phosphate + NADP+ <=> D-Glucono-1,5-lactone 6-phosphate + NADPH + H+ (R02736, EC 1.1.1.363, 1.1.1.49). Catalysed by glucose-6-phosphate 1-dehydrogenase: NCS57_00055700. Alternatively: beta-D-Glucose 6-phosphate + NAD+ <=> D-Glucono-1,5-lactone 6-phosphate + NADH + H+ (R10907, EC 1.1.1.363). Catalysed by glucose-6-phosphate 1-dehydrogenase: NCS57_00055700.
Step 2: D-Glucono-1,5-lactone 6-phosphate => 6-Phospho-D-gluconate. D-Glucono-1,5-lactone 6-phosphate + H2O <=> 6-Phospho-D-gluconate (R02035, EC 3.1.1.31). Catalysed by 6-phosphogluconolactonase: NCS57_00613200.
Step 3: 6-Phospho-D-gluconate => D-Ribulose 5-phosphate. 6-Phospho-D-gluconate + NADP+ <=> D-Ribulose 5-phosphate + CO2 + NADPH + H+ (R01528, EC 1.1.1.44). Catalysed by 6-phosphogluconate dehydrogenase: NCS57_00072500, NCS57_00799200. Alternatively: 6-Phospho-D-gluconate + NAD+ <=> D-Ribulose 5-phosphate + CO2 + NADH + H+ (R10221, EC 1.1.1.343). Catalysed by 6-phosphogluconate dehydrogenase: NCS57_00072500, NCS57_00799200.
Step 4: D-Ribulose 5-phosphate <=> D-Xylulose 5-phosphate (R01529, EC 5.1.3.1). Catalysed by ribulose-phosphate 3-epimerase: NCS57_00090300.
Step 5: From the product of step 3: D-Ribulose 5-phosphate <=> D-Ribose 5-phosphate. D-Ribose 5-phosphate <=> D-Ribulose 5-phosphate (R01056, EC 5.3.1.6). Catalysed by ribose 5-phosphate isomerase B: NCS57_00906000.
Step 6: D-Ribose 5-phosphate + D-Xylulose 5-phosphate <=> Sedoheptulose 7-phosphate + D-Glyceraldehyde 3-phosphate. Sedoheptulose 7-phosphate + D-Glyceraldehyde 3-phosphate <=> D-Ribose 5-phosphate + D-Xylulose 5-phosphate (R01641, EC 2.2.1.1). Catalysed by transketolase: NCS57_00547800, NCS57_00721500.
Step 7: Sedoheptulose 7-phosphate + D-Glyceraldehyde 3-phosphate <=> D-Erythrose 4-phosphate + D-Fructose 6-phosphate (R08575, EC 2.2.1.2). Catalysed by transaldolase: NCS57_00415000.
Step 8: D-Erythrose 4-phosphate + D-Xylulose 5-phosphate <=> D-Fructose 6-phosphate + D-Glyceraldehyde 3-phosphate. D-Fructose 6-phosphate + D-Glyceraldehyde 3-phosphate <=> D-Erythrose 4-phosphate + D-Xylulose 5-phosphate (R01067, EC 2.2.1.1). Catalysed by transketolase: NCS57_00547800, NCS57_00721500.
Step 9: D-Fructose 6-phosphate <=> alpha-D-Glucose 6-phosphate. alpha-D-Glucose 6-phosphate <=> D-Fructose 6-phosphate (R13199, EC 5.3.1.9). Catalysed by glucose-6-phosphate isomerase: NCS57_01178000.
Step 10: alpha-D-Glucose 6-phosphate <=> beta-D-Glucose 6-phosphate (R02739, EC 5.3.1.9). Catalysed by glucose-6-phosphate isomerase: NCS57_01178000.

Glycolysis (Embden-Meyerhof pathway), glucose => pyruvate (module M00001, complete in this genome):
Step 1: alpha-D-Glucose => alpha-D-Glucose 6-phosphate. ATP + alpha-D-Glucose <=> ADP + alpha-D-Glucose 6-phosphate (R01786, EC 2.7.1.1). Catalysed by hexokinase: NCS57_00099100, NCS57_00393900, NCS57_00399900.
Step 2: alpha-D-Glucose 6-phosphate <=> D-Fructose 6-phosphate. Reaction R13199 (NCS57_01178000), as in step 9 of module M00004.
Step 3: D-Fructose 6-phosphate => D-Fructose 1,6-bisphosphate. ATP + D-Fructose 6-phosphate <=> ADP + D-Fructose 1,6-bisphosphate (R00756, EC 2.7.1.11). Catalysed by 6-phosphofructokinase 1: NCS57_00286200.
Step 4: D-Fructose 1,6-bisphosphate <=> Glycerone phosphate + D-Glyceraldehyde 3-phosphate (R01068, EC 4.1.2.13). Catalysed by fructose-bisphosphate aldolase, class II: NCS57_00469900, NCS57_00833500, NCS57_01204500, NCS57_01258200, NCS57_01390900.
Step 5: Glycerone phosphate <=> D-Glyceraldehyde 3-phosphate. D-Glyceraldehyde 3-phosphate <=> Glycerone phosphate (R01015, EC 5.3.1.1). Catalysed by triosephosphate isomerase (TIM): NCS57_00216300, NCS57_00632500.
Step 6: D-Glyceraldehyde 3-phosphate <=> 3-Phospho-D-glyceroyl phosphate. D-Glyceraldehyde 3-phosphate + Orthophosphate + NAD+ <=> 3-Phospho-D-glyceroyl phosphate + NADH + H+ (R01061, EC 1.2.1.12). Catalysed by glyceraldehyde 3-phosphate dehydrogenase (phosphorylating): NCS57_00565100.
Step 7: 3-Phospho-D-glyceroyl phosphate <=> 3-Phospho-D-glycerate. ATP + 3-Phospho-D-glycerate <=> ADP + 3-Phospho-D-glyceroyl phosphate (R01512, EC 2.7.2.3). Catalysed by phosphoglycerate kinase: NCS57_00816700.
Step 8: 3-Phospho-D-glycerate <=> 2-Phospho-D-glycerate. 2-Phospho-D-glycerate <=> 3-Phospho-D-glycerate (R01518, EC 5.4.2.12). Catalysed by 2,3-bisphosphoglycerate-independent phosphoglycerate mutase: NCS57_00579100.
Step 9: 2-Phospho-D-glycerate <=> Phosphoenolpyruvate. 2-Phospho-D-glycerate <=> Phosphoenolpyruvate + H2O (R00658, EC 4.2.1.11). Catalysed by enolase 1/2/3: NCS57_00048500, NCS57_00181000.
Step 10: Phosphoenolpyruvate => Pyruvate. ATP + Pyruvate <=> ADP + Phosphoenolpyruvate (R00200, EC 2.7.1.40). Catalysed by pyruvate kinase: NCS57_01105300.

Citrate cycle (TCA cycle, Krebs cycle) (module M00009, complete in this genome):
Step 1: Acetyl-CoA + Oxaloacetate <=> Citrate. Citrate + CoA <=> Acetyl-CoA + H2O + Oxaloacetate (R00351, EC 2.3.3.1, 2.3.3.5). Catalysed by citrate synthase: NCS57_00039200, NCS57_00787600.
Step 2: Citrate => Isocitrate. Citrate <=> cis-Aconitate + H2O (R01325, EC 4.2.1.3). Catalysed by aconitate hydratase: NCS57_00545600, NCS57_00800300, NCS57_01193600, NCS57_01429400. Then: Isocitrate <=> cis-Aconitate + H2O (R01900, EC 4.2.1.3). Catalysed by aconitate hydratase: NCS57_00545600, NCS57_00800300, NCS57_01193600, NCS57_01429400. Alternatively: Citrate <=> Isocitrate (R01324, EC 4.2.1.3). Catalysed by aconitate hydratase: NCS57_00545600, NCS57_00800300, NCS57_01193600, NCS57_01429400.
Step 3: Isocitrate => 2-Oxoglutarate. Isocitrate + NADP+ <=> Oxalosuccinate + NADPH + H+ (R01899, EC 1.1.1.42). Catalysed by isocitrate dehydrogenase: NCS57_00765500. Then: Oxalosuccinate <=> 2-Oxoglutarate + CO2 (R00268, EC 1.1.1.42). Catalysed by isocitrate dehydrogenase: NCS57_00765500. Alternatively: Isocitrate + NADP+ <=> 2-Oxoglutarate + CO2 + NADPH + H+ (R00267, EC 1.1.1.42). Catalysed by isocitrate dehydrogenase: NCS57_00765500. Alternatively: Isocitrate + NAD+ <=> 2-Oxoglutarate + CO2 + NADH + H+ (R00709, EC 1.1.1.41). Catalysed by isocitrate dehydrogenase (NAD+): NCS57_00215600, NCS57_00270000.
Step 4: 2-Oxoglutarate + Enzyme N6-(lipoyl)lysine => [Dihydrolipoyllysine-residue succinyltransferase] S-succinyldihydrolipoyllysine. 2-Oxoglutarate + Thiamin diphosphate <=> 3-Carboxy-1-hydroxypropyl-ThPP + CO2 (R00621, EC 1.2.4.2). Catalysed by 2-oxoglutarate dehydrogenase E1 component: NCS57_00683500, NCS57_01050700. Then: 3-Carboxy-1-hydroxypropyl-ThPP + Enzyme N6-(lipoyl)lysine <=> [Dihydrolipoyllysine-residue succinyltransferase] S-succinyldihydrolipoyllysine + Thiamin diphosphate (R03316, EC 1.2.4.2). Catalysed by 2-oxoglutarate dehydrogenase E1 component: NCS57_00683500, NCS57_01050700. Alternatively: 2-Oxoglutarate + Enzyme N6-(lipoyl)lysine <=> [Dihydrolipoyllysine-residue succinyltransferase] S-succinyldihydrolipoyllysine + CO2 (R01700, EC 1.2.4.2). Catalysed by 2-oxoglutarate dehydrogenase E1 component: NCS57_00683500, NCS57_01050700.
Step 5: [Dihydrolipoyllysine-residue succinyltransferase] S-succinyldihydrolipoyllysine => Succinyl-CoA + Enzyme N6-(dihydrolipoyl)lysine. Succinyl-CoA + Enzyme N6-(dihydrolipoyl)lysine <=> CoA + [Dihydrolipoyllysine-residue succinyltransferase] S-succinyldihydrolipoyllysine (R02570, EC 2.3.1.61). Catalysed by 2-oxoglutarate dehydrogenase E2 component (dihydrolipoamide succinyltransferase): NCS57_00547500, NCS57_00683400.
Step 6: Enzyme N6-(dihydrolipoyl)lysine => Enzyme N6-(lipoyl)lysine. Enzyme N6-(dihydrolipoyl)lysine + NAD+ <=> Enzyme N6-(lipoyl)lysine + NADH + H+ (R07618, EC 1.8.1.4). Catalysed by dihydrolipoyl dehydrogenase: NCS57_00549800.
Step 7: Succinyl-CoA <=> Succinate. GTP + Succinate + CoA <=> GDP + Orthophosphate + Succinyl-CoA (R00432, EC 6.2.1.4). Catalysed by succinyl-CoA synthetase alpha subunit: NCS57_00532000, NCS57_01262100; succinyl-CoA synthetase beta subunit: NCS57_00692200. Alternatively: ITP + Succinate + CoA <=> IDP + Orthophosphate + Succinyl-CoA (R00727, EC 6.2.1.4). Catalysed by succinyl-CoA synthetase alpha subunit: NCS57_00532000, NCS57_01262100; succinyl-CoA synthetase beta subunit: NCS57_00692200.
Step 8: Succinate <=> Fumarate. Quinone + Succinate <=> Hydroquinone + Fumarate (R02164, EC 1.3.5.1). Catalysed by succinate dehydrogenase (ubiquinone) flavoprotein subunit: NCS57_00595800; succinate dehydrogenase (ubiquinone) iron-sulfur subunit: NCS57_01022700; succinate dehydrogenase (ubiquinone) cytochrome b560 subunit: NCS57_00999100, NCS57_01256300; succinate dehydrogenase (ubiquinone) membrane anchor subunit: NCS57_00150100.
Step 9: Fumarate <=> (S)-Malate. (S)-Malate <=> Fumarate + H2O (R01082, EC 4.2.1.2). Catalysed by fumarate hydratase, class II: NCS57_00415600.
Step 10: (S)-Malate <=> Oxaloacetate. (S)-Malate + NAD+ <=> Oxaloacetate + NADH + H+ (R00342, EC 1.1.1.37). Catalysed by malate dehydrogenase: NCS57_00854700, NCS57_00889000, NCS57_01457700.

Malonate semialdehyde pathway, propanoyl-CoA => acetyl-CoA (module M00013, complete in this genome):
Step 1: Propanoyl-CoA => Propenoyl-CoA. Reaction R04432 or R12356. No gene is listed for this step.
Step 2: Propenoyl-CoA => 3-Hydroxypropionyl-CoA. 3-Hydroxypropionyl-CoA <=> Propenoyl-CoA + H2O (R03045, EC 4.2.1.17, 4.2.1.-). Catalysed by enoyl-CoA hydratase: NCS57_00485300, NCS57_00621700, NCS57_01415900; multifunctional beta-oxidation protein: NCS57_00276500, NCS57_00912300.
Step 3: 3-Hydroxypropionyl-CoA => 3-Hydroxypropanoate. 3-Hydroxypropanoate + CoA <=> 3-Hydroxypropionyl-CoA + H2O (R03158, EC 3.1.2.4). Catalysed by 3-hydroxyisobutyryl-CoA hydrolase: NCS57_01141100.
Step 4: 3-Hydroxypropanoate => 3-Oxopropanoate. 3-Hydroxypropanoate + NAD+ <=> 3-Oxopropanoate + NADH + H+ (R01608, EC 1.1.1.59). Catalysed by 3-hydroxyisobutyrate/3-hydroxypropionate dehydrogenase: NCS57_00227500, NCS57_00790000, NCS57_00941000, NCS57_01277400, NCS57_01277900, NCS57_01285100, NCS57_01418500.
Step 5: 3-Oxopropanoate => Acetyl-CoA. 3-Oxopropanoate + CoA + NAD+ <=> Acetyl-CoA + CO2 + NADH + H+ (R00705, EC 1.2.1.18, 1.2.1.27). Catalysed by malonate-semialdehyde dehydrogenase (acetylating) / methylmalonate-semialdehyde dehydrogenase: NCS57_00100000, NCS57_00794500, NCS57_01088600, NCS57_01473600. Alternatively: 3-Oxopropanoate + CoA + NADP+ <=> Acetyl-CoA + CO2 + NADPH + H+ (R00706, EC 1.2.1.18). Catalysed by malonate-semialdehyde dehydrogenase (acetylating) / methylmalonate-semialdehyde dehydrogenase: NCS57_00100000, NCS57_00794500, NCS57_01088600, NCS57_01473600.

Formaldehyde assimilation, xylulose monophosphate pathway (module M00344, complete in this genome):
Step 1: Formaldehyde => Glycerone. D-Xylulose 5-phosphate + Formaldehyde <=> D-Glyceraldehyde 3-phosphate + Glycerone (R01440, EC 2.2.1.3). Catalysed by dihydroxyacetone synthase: NCS57_00827300, NCS57_01204600.
Step 2: Glycerone => Glycerone phosphate. ATP + Glycerone <=> ADP + Glycerone phosphate (R01011, EC 2.7.1.29). Catalysed by triose/dihydroxyacetone kinase / FAD-AMP lyase (cyclizing): NCS57_00476800, NCS57_00906100, NCS57_01141300.
Step 3: Glycerone phosphate <=> D-Fructose 1,6-bisphosphate. Reaction R01068 (NCS57_00469900, NCS57_00833500, NCS57_01204500, NCS57_01258200, NCS57_01390900), as in step 4 of module M00001.
Step 4: D-Fructose 1,6-bisphosphate => D-Fructose 6-phosphate. D-Fructose 1,6-bisphosphate + H2O <=> D-Fructose 6-phosphate + Orthophosphate (R00762, EC 3.1.3.11). Catalysed by fructose-1,6-bisphosphatase I: NCS57_00297800.

Glyoxylate cycle (module M00012, complete in this genome):
Step 1: Acetyl-CoA + Oxaloacetate <=> Citrate. Reaction R00351 (NCS57_00039200, NCS57_00787600), as in step 1 of module M00009.
Step 2: Citrate => cis-Aconitate. Reaction R01325 (NCS57_00545600, NCS57_00800300, NCS57_01193600, NCS57_01429400), as in step 2 of module M00009.
Step 3: cis-Aconitate => Isocitrate. Reaction R01900 (NCS57_00545600, NCS57_00800300, NCS57_01193600, NCS57_01429400), as in step 2 of module M00009.
Step 4: Isocitrate => Glyoxylate. Isocitrate <=> Succinate + Glyoxylate (R00479, EC 4.1.3.1). Catalysed by isocitrate/methylisocitrate lyase: NCS57_00727000, NCS57_00787500.
Step 5: Acetyl-CoA + Glyoxylate <=> (S)-Malate. (S)-Malate + CoA <=> Acetyl-CoA + H2O + Glyoxylate (R00472, EC 2.3.3.9). Catalysed by malate synthase: NCS57_00412300, NCS57_00676700.
Step 6: (S)-Malate <=> Oxaloacetate. Reaction R00342 (NCS57_00854700, NCS57_00889000, NCS57_01457700), as in step 10 of module M00009.

Glycine cleavage system (module M00621, complete in this genome):
Step 1: Glycine + Lipoylprotein <=> [Protein]-S8-aminomethyldihydrolipoyllysine + CO2 (R03425, EC 1.4.4.2). Catalysed by glycine cleavage system P protein (glycine dehydrogenase): NCS57_00378600.
Step 2: [Protein]-S8-aminomethyldihydrolipoyllysine + Tetrahydrofolate <=> Dihydrolipoylprotein + 5,10-Methylenetetrahydrofolate + Ammonia (R04125, EC 2.1.2.10). Catalysed by glycine cleavage system T protein (aminomethyltransferase): NCS57_00068800.
Step 3: Dihydrolipoylprotein => Lipoylprotein. Dihydrolipoylprotein + NAD+ <=> Lipoylprotein + NADH + H+ (R03815, EC 1.8.1.4). Catalysed by dihydrolipoyl dehydrogenase: NCS57_00549800.
Step 4: From the substrate of step 2: Glycine + Tetrahydrofolate => Ammonia + 5,10-Methylenetetrahydrofolate. Glycine + Tetrahydrofolate + NAD+ <=> 5,10-Methylenetetrahydrofolate + Ammonia + CO2 + NADH + H+ (R01221, EC 1.4.1.27). Catalysed by glycine cleavage system P protein (glycine dehydrogenase): NCS57_00378600; dihydrolipoyl dehydrogenase: NCS57_00549800; glycine cleavage system T protein (aminomethyltransferase): NCS57_00068800; glycine cleavage system H protein: NCS57_00378700, NCS57_00994600.

Serine biosynthesis, glycerate-3P => serine (module M00020, complete in this genome):
Step 1: 3-Phospho-D-glycerate => 3-Phosphonooxypyruvate. 3-Phospho-D-glycerate + NAD+ <=> 3-Phosphonooxypyruvate + NADH + H+ (R01513, EC 1.1.1.95). Catalysed by D-3-phosphoglycerate dehydrogenase / 2-oxoglutarate reductase: NCS57_00288500, NCS57_01111500.
Step 2: 3-Phosphonooxypyruvate => O-Phospho-L-serine. O-Phospho-L-serine + 2-Oxoglutarate <=> 3-Phosphonooxypyruvate + L-Glutamate (R04173, EC 2.6.1.52). Catalysed by phosphoserine aminotransferase: NCS57_01161300.
Step 3: O-Phospho-L-serine => L-Serine. O-Phospho-L-serine + H2O <=> L-Serine + Orthophosphate (R00582, EC 3.1.3.3). Catalysed by phosphoserine phosphatase: NCS57_00420100.

Reductive pentose phosphate cycle (Calvin cycle) (module M00165, partly present):
Step 1: CO2 + D-Ribulose 1,5-bisphosphate => 3-Phospho-D-glycerate. Reaction R00024. No gene is listed for this step.
Step 2: 3-Phospho-D-glycerate <=> 3-Phospho-D-glyceroyl phosphate. Reaction R01512 (NCS57_00816700), as in step 7 of module M00001.
Step 3: 3-Phospho-D-glyceroyl phosphate <=> D-Glyceraldehyde 3-phosphate. Reaction R01061 (NCS57_00565100), as in step 6 of module M00001.
Step 4: D-Glyceraldehyde 3-phosphate <=> Glycerone phosphate. Reaction R01015 (NCS57_00216300, NCS57_00632500), as in step 5 of module M00001.
Step 5: D-Glyceraldehyde 3-phosphate + Glycerone phosphate <=> D-Fructose 1,6-bisphosphate. Reaction R01068 (NCS57_00469900, NCS57_00833500, NCS57_01204500, NCS57_01258200, NCS57_01390900), as in step 4 of module M00001.
Step 6: D-Fructose 1,6-bisphosphate => D-Fructose 6-phosphate. Reaction R00762 (NCS57_00297800), as in step 4 of module M00344.
Step 7: D-Fructose 6-phosphate + D-Glyceraldehyde 3-phosphate <=> D-Erythrose 4-phosphate + D-Xylulose 5-phosphate. Reaction R01067 (NCS57_00547800, NCS57_00721500), as in step 8 of module M00004.
Step 8: D-Erythrose 4-phosphate + Glycerone phosphate => Sedoheptulose 1,7-bisphosphate. Sedoheptulose 1,7-bisphosphate <=> Glycerone phosphate + D-Erythrose 4-phosphate (R01829, EC 4.1.2.13). Catalysed by fructose-bisphosphate aldolase, class II: NCS57_00469900, NCS57_00833500, NCS57_01204500, NCS57_01258200, NCS57_01390900.
Step 9: From the product of step 7: D-Erythrose 4-phosphate + D-Fructose 6-phosphate <=> Sedoheptulose 7-phosphate + D-Glyceraldehyde 3-phosphate. Reaction R08575 (NCS57_00415000), as in step 7 of module M00004.
Step 10: From the product of step 8: Sedoheptulose 1,7-bisphosphate => Sedoheptulose 7-phosphate. Sedoheptulose 1,7-bisphosphate + H2O <=> Sedoheptulose 7-phosphate + Orthophosphate (R01845, EC 3.1.3.37). Catalysed by sedoheptulose-bisphosphatase: NCS57_01318500.
Step 11: Sedoheptulose 7-phosphate + D-Glyceraldehyde 3-phosphate <=> D-Ribose 5-phosphate + D-Xylulose 5-phosphate. Reaction R01641 (NCS57_00547800, NCS57_00721500), as in step 6 of module M00004.
Step 12: D-Ribose 5-phosphate <=> D-Ribulose 5-phosphate. Reaction R01056 (NCS57_00906000), as in step 5 of module M00004.
Step 13: From the product of step 11: D-Xylulose 5-phosphate <=> D-Ribulose 5-phosphate. Reaction R01529 (NCS57_00090300), as in step 4 of module M00004.
Step 14: D-Ribulose 5-phosphate => D-Ribulose 1,5-bisphosphate. Reaction R01523. No gene is listed for this step.

Photorespiration (module M00532, partly present):
Step 1: D-Ribulose 1,5-bisphosphate => 2-Phosphoglycolate + 3-Phospho-D-glycerate. Reaction R03140. No gene is listed for this step.
Step 2: 2-Phosphoglycolate => Glycolate. Reaction R01334. No gene is listed for this step.
Step 3: Glycolate + Oxygen <=> Glyoxylate + Hydrogen peroxide (R00475, EC 1.1.3.15). Catalysed by (S)-2-hydroxy-acid oxidase: NCS57_00339000, NCS57_00532500, NCS57_00794400, NCS57_01087600, NCS57_01232200.
Step 4: Hydrogen peroxide => Oxygen. 2 Hydrogen peroxide <=> Oxygen + 2 H2O (R00009, EC 1.11.1.6). Catalysed by catalase: NCS57_00200100, NCS57_00205100, NCS57_00618600, NCS57_00651500, NCS57_00938000, NCS57_01199700, NCS57_01309500, NCS57_01429700.
Step 5: From the product of step 3: Glyoxylate + L-Glutamate => 2-Oxoglutarate + Glycine. Glycine + 2-Oxoglutarate <=> Glyoxylate + L-Glutamate (R00372, EC 2.6.1.44). Catalysed by alanine-glyoxylate transaminase / serine-glyoxylate transaminase / serine-pyruvate transaminase: NCS57_00690800.
* Alternative to step 5: Glyoxylate => Glycine. L-Alanine + Glyoxylate <=> Pyruvate + Glycine (R00369, EC 2.6.1.44). Catalysed by alanine-glyoxylate transaminase / serine-glyoxylate transaminase / serine-pyruvate transaminase: NCS57_00690800.
Step 6: Glycine => L-Serine. 5,10-Methylenetetrahydrofolate + Glycine + H2O <=> Tetrahydrofolate + L-Serine (R00945, EC 2.1.2.1). Catalysed by glycine hydroxymethyltransferase: NCS57_00378800, NCS57_00561400, NCS57_00714800.
Step 7: L-Serine + Glyoxylate <=> Hydroxypyruvate + Glycine (R00588, EC 2.6.1.45). Catalysed by alanine-glyoxylate transaminase / serine-glyoxylate transaminase / serine-pyruvate transaminase: NCS57_00690800.
Step 8: Hydroxypyruvate => D-Glycerate. Reaction R01388 or R01392. No gene is listed for this step.
Step 9: D-Glycerate => 3-Phospho-D-glycerate. ATP + D-Glycerate <=> ADP + 3-Phospho-D-glycerate (R01514, EC 2.7.1.31). Catalysed by D-glycerate 3-kinase: NCS57_00172100, NCS57_00276400, NCS57_01215200.
Step 10: From the product of step 7: Glycine => Ammonia. Reaction R01221 (NCS57_00378600, NCS57_00549800, NCS57_00068800, NCS57_00378700, NCS57_00994600), as in step 4 of module M00621.

C4-dicarboxylic acid cycle, NAD - malic enzyme type (module M00171, partly present):
Step 1: Phosphoenolpyruvate => Oxaloacetate. Reaction R00345. No gene is listed for this step.
Step 2: Oxaloacetate <=> L-Aspartate. L-Aspartate + 2-Oxoglutarate <=> Oxaloacetate + L-Glutamate (R00355, EC 2.6.1.1). Catalysed by aspartate aminotransferase, cytoplasmic: NCS57_00253300, NCS57_00984200, NCS57_01338200; aspartate aminotransferase, mitochondrial: NCS57_00709300.
Step 3: L-Aspartate <=> Oxaloacetate. Reaction R00355 (NCS57_00253300, NCS57_00984200, NCS57_01338200, NCS57_00709300), as in step 2 of module M00171.
Step 4: Oxaloacetate <=> (S)-Malate. Reaction R00342 (NCS57_00854700, NCS57_00889000, NCS57_01457700), as in step 10 of module M00009.
Step 5: (S)-Malate <=> Pyruvate. (S)-Malate + NAD+ <=> Pyruvate + CO2 + NADH + H+ (R00214, EC 1.1.1.38). Catalysed by malate dehydrogenase (oxaloacetate-decarboxylating): NCS57_00157300.
Step 6: Pyruvate <=> L-Alanine. L-Alanine + 2-Oxoglutarate <=> Pyruvate + L-Glutamate (R00258, EC 2.6.1.2). Catalysed by alanine transaminase: NCS57_00389500.
Step 7: L-Alanine <=> Pyruvate. Reaction R00258 (NCS57_00389500), as in step 6 of module M00171.
Step 8: Pyruvate => Phosphoenolpyruvate. Reaction R00206. No gene is listed for this step.

Further reactions:
* Crotonoyl-CoA <=> (S)-3-Hydroxybutanoyl-CoA. (S)-3-Hydroxybutanoyl-CoA <=> Crotonoyl-CoA + H2O (R03026, EC 4.2.1.17). Catalysed by enoyl-CoA hydratase: NCS57_00485300, NCS57_00621700, NCS57_01415900.
* Acetoacetyl-CoA <=> Acetyl-CoA. 2 Acetyl-CoA <=> CoA + Acetoacetyl-CoA (R00238, EC 2.3.1.9). Catalysed by acetyl-CoA C-acetyltransferase: NCS57_00167400, NCS57_00246500.
* Pyruvate => Phosphoenolpyruvate. ATP + Pyruvate + H2O <=> AMP + Phosphoenolpyruvate + Orthophosphate (R00199, EC 2.7.9.2). Catalysed by pyruvate, water dikinase: NCS57_01217600, NCS57_01297500.
* Pyruvate => Oxaloacetate. ATP + Pyruvate + HCO3- <=> ADP + Orthophosphate + Oxaloacetate (R00344, EC 6.4.1.1). Catalysed by pyruvate carboxylase: NCS57_00589100.
* Acetate <=> Acetyl phosphate. ATP + Acetate <=> ADP + Acetyl phosphate (R00315, EC 2.7.2.1). Catalysed by acetate kinase: NCS57_00053900.
* Oxaloacetate => Phosphoenolpyruvate. ATP + Oxaloacetate <=> ADP + Phosphoenolpyruvate + CO2 (R00341, EC 4.1.1.49). Catalysed by phosphoenolpyruvate carboxykinase (ATP): NCS57_00383900.
* (S)-Malate <=> Pyruvate + CO2. (S)-Malate + NADP+ <=> Pyruvate + CO2 + NADPH + H+ (R00216, EC 1.1.1.40). Catalysed by malate dehydrogenase (oxaloacetate-decarboxylating)(NADP+): NCS57_01129300.
* O-Acetyl-L-serine + Hydrogen sulfide => L-Cysteine. O-Acetyl-L-serine + Hydrogen sulfide <=> L-Cysteine + Acetate (R00897, EC 2.5.1.47). Catalysed by cysteine synthase: NCS57_00135300; O-acetylhomoserine/O-acetylserine sulfhydrylase: NCS57_00039700, NCS57_00498900, NCS57_00963000.
* D-Ribose 5-phosphate <=> 5-Phospho-alpha-D-ribose 1-diphosphate. ATP + D-Ribose 5-phosphate <=> AMP + 5-Phospho-alpha-D-ribose 1-diphosphate (R01049, EC 2.7.6.1). Catalysed by ribose-phosphate pyrophosphokinase: NCS57_00032100, NCS57_00295500, NCS57_00696900, NCS57_00838800.
* 2-Methylcitrate => (Z)-But-2-ene-1,2,3-tricarboxylate. 2-Methylcitrate <=> (Z)-But-2-ene-1,2,3-tricarboxylate + H2O (R04424, EC 4.2.1.79). Catalysed by 2-methylcitrate dehydratase: NCS57_00435600.
* Pyruvate => Acetyl-CoA. Pyruvate + CoA + NAD+ <=> Acetyl-CoA + CO2 + NADH + H+ (R00209, EC 1.2.1.104). Catalysed by pyruvate dehydrogenase E1 component subunit alpha: NCS57_01039500; pyruvate dehydrogenase E1 component subunit beta: NCS57_00451700; dihydrolipoyl dehydrogenase: NCS57_00549800; pyruvate dehydrogenase E2 component (dihydrolipoyllysine-residue acetyltransferase): NCS57_00850500.
* (S)-3-Hydroxybutanoyl-CoA <=> Acetoacetyl-CoA. (S)-3-Hydroxybutanoyl-CoA + NADP+ <=> Acetoacetyl-CoA + NADPH + H+ (R01976, EC 1.1.1.157). Catalysed by 3-hydroxybutyryl-CoA dehydrogenase: NCS57_01136500.
* 2-Oxoglutarate => Succinyl-CoA. 2-Oxoglutarate + CoA + NAD+ <=> Succinyl-CoA + CO2 + NADH + H+ (R08549, EC 1.2.1.105). Catalysed by 2-oxoglutarate dehydrogenase E1 component: NCS57_00683500, NCS57_01050700; dihydrolipoyl dehydrogenase: NCS57_00549800; 2-oxoglutarate dehydrogenase E2 component (dihydrolipoamide succinyltransferase): NCS57_00547500, NCS57_00683400.
* alpha-D-Glucose 6-phosphate <=> beta-D-Fructose 6-phosphate (R02740, EC 5.3.1.9). Catalysed by glucose-6-phosphate isomerase: NCS57_01178000.
* L-Serine => Ammonia + Pyruvate. L-Serine <=> Pyruvate + Ammonia (R00220, EC 4.3.1.17, 4.3.1.19). Catalysed by threonine dehydratase: NCS57_00159200, NCS57_00748500, NCS57_01314400; L-serine/L-threonine ammonia-lyase: NCS57_00378500, NCS57_01126500.
* Formate => CO2. Formate + NAD+ <=> H+ + CO2 + NADH (R00519, EC 1.17.1.9). Catalysed by formate dehydrogenase: NCS57_01147700.
* D-Gluconic acid => 6-Phospho-D-gluconate. ATP + D-Gluconic acid <=> ADP + 6-Phospho-D-gluconate (R01737, EC 2.7.1.12). Catalysed by gluconokinase: NCS57_00081800.
* Formaldehyde => Formate. S-Formylglutathione + H2O <=> Formate + Glutathione (R00527, EC 3.1.2.12). Catalysed by S-formylglutathione hydrolase: NCS57_00634700.
* Formaldehyde => Formate. Glutathione + Formaldehyde <=> S-(Hydroxymethyl)glutathione (R06982, EC 4.4.1.22). Catalysed by S-(hydroxymethyl)glutathione synthase: NCS57_00704000.
* Formaldehyde => Formate. S-(Hydroxymethyl)glutathione + NAD+ <=> S-Formylglutathione + NADH + H+ (R06983, EC 1.1.1.284). Catalysed by S-(hydroxymethyl)glutathione dehydrogenase / alcohol dehydrogenase: NCS57_00739300.
* Methanol => Formaldehyde. Methanol + Oxygen <=> Formaldehyde + Hydrogen peroxide (R00608, EC 1.1.3.13). Catalysed by alcohol oxidase: NCS57_00463700, NCS57_00951900, NCS57_01103700, NCS57_01191300.
* Formamide => Formate + Ammonia. Formamide + H2O <=> Formate + Ammonia (R00524, EC 3.5.1.49). Catalysed by formamidase: NCS57_00990100.
* D-Glucono-1,5-lactone => D-Gluconic acid. D-Glucono-1,5-lactone + H2O <=> D-Gluconic acid (R01519, EC 3.1.1.17). Catalysed by gluconolactonase: NCS57_00470000, NCS57_00945400, NCS57_01376200.

Modules complete in this genome:
* Serine biosynthesis, glycerate-3P => serine (M00020)
* Formaldehyde assimilation, xylulose monophosphate pathway (M00344)
* Citrate cycle, first carbon oxidation, oxaloacetate => 2-oxoglutarate (M00010)
* Citrate cycle, second carbon oxidation, 2-oxoglutarate => oxaloacetate (M00011)
* Glyoxylate cycle (M00012)
* Glycolysis, core module involving three-carbon compounds (M00002)
* Pentose phosphate pathway (Pentose phosphate cycle) (M00004)
* PRPP biosynthesis, ribose-5P => PRPP (M00005)
* Pentose phosphate pathway, oxidative phase, glucose-6P => ribulose-5P (M00006)
* Glycolysis (Embden-Meyerhof pathway), glucose => pyruvate (M00001)
* Pentose phosphate pathway, non-oxidative phase, fructose-6P => ribose-5P (M00007)
* Citrate cycle (TCA cycle, Krebs cycle) (M00009)
* Malonate semialdehyde pathway, propanoyl-CoA => acetyl-CoA (M00013)
* Glycine cleavage system (M00621)
* Pyruvate oxidation, pyruvate => acetyl-CoA (M00307)
